AGORA 1.03 Bifidobacterium thermacidophilum subsp. thermacidophilum DSM 15837: Lysine metabolism
Organism: Bifidobacterium thermacidophilum subsp. thermacidophilum DSM 15837
11 reactions and 8 genes.

1. Lysine biosynthesis AAA pathway 2/AcetylCoA to Lysine (ACCOALYS2)
   N2-Acetyl-L-aminoadipyl-delta-phosphate + NADPH => N2-Acetyl-L-aminoadipate semialdehyde + NADP+ + phosphate  (cytosol)
   Genes: g.239981.CDS.1610

2. N-acetyl-L,L-diaminopimelate deacetylase (DAPDA), EC 3.5.1.47
   H2O + N6-Acetyl-LL-2,6-diaminoheptanedioate <=> LL-2,6-Diaminoheptanedioate + acetate  (cytosol)
   Genes: g.239981.CDS.828

3. diaminopimelate epimerase (DAPE), EC 5.1.1.7
   LL-2,6-Diaminoheptanedioate <=> meso-2,6-Diaminoheptanedioate  (cytosol)
   Genes: g.239981.CDS.1833

4. diaminopimelate decarboxylase (DAPDC), EC 4.1.1.20
   meso-2,6-Diaminoheptanedioate + H+ => CO2 + L-lysinium(1+)  (cytosol)
   Genes: g.239981.CDS.790

5. dihydrodipicolinate synthase (DHDPS)
   L-Aspartate 4-semialdehyde + pyruvate => 2,3-Dihydrodipicolinate + 2 H2O + H+  (cytosol)

6. dihydrodipicolinate reductase (NADPH) (DHDPRy), EC 1.3.1.26
   2,3-Dihydrodipicolinate + H+ + NADPH => NADP+ + 2,3,4,5-Tetrahydrodipicolinate  (cytosol)

7. 2,3,4,5-Tetrahydrodipicolinate conversion to L-2-Amino-6-oxopimelate (spontaneous) (L2A6OD2s)
   H2O + H+ + 2,3,4,5-Tetrahydrodipicolinate => L-2-Amino-6-oxopimelate  (cytosol)

8. L-2-Amino-6-oxopimelate conversion to 2,3,4,5-Tetrahydrodipicolinate (spontaneous) (L2A6ODs)
   L-2-Amino-6-oxopimelate => H2O + H+ + 2,3,4,5-Tetrahydrodipicolinate  (cytosol)
   Genes: unknown gene

9. tetrahydrodipicolinate succinylase (THDPS), EC 2.3.1.117
   H2O + Succinyl-CoA + 2,3,4,5-Tetrahydrodipicolinate => CoA + N-Succinyl-2-L-amino-6-oxoheptanedioate  (cytosol)
   Genes: g.239981.CDS.727 or g.239981.CDS.727

10. succinyldiaminopimelate transaminase (SDPTA), EC 2.6.1.17
   2-Oxoglutarate + N-Succinyl-LL-2,6-diaminoheptanedioate <=> L-glutamate(1-) + N-Succinyl-2-L-amino-6-oxoheptanedioate  (cytosol)
   Genes: g.239981.CDS.119 or g.239981.CDS.827

11. succinyl-diaminopimelate desuccinylase (SDPDS), EC 3.5.1.18
   H2O + N-Succinyl-LL-2,6-diaminoheptanedioate => LL-2,6-Diaminoheptanedioate + Succinate  (cytosol)
   Genes: g.239981.CDS.762